RAW264_7 copy (mabouelkheirdepauw/testxml): Starch and Sucrose Metabolism
Organism: Mus musculus
4 reactions and 6 genes.

1. Glycogenin self-glucosylation
   Tyr-194 of apo-glycogenin protein (primer for glycogen synthesis) + 8 UDPglucose => primed glycogenin (glycogenin-8[1;4-Glc]) + 8 H+ + 8 UDP  (cytoplasm)
   Genes: (S0001) and (Gys2) or (Gys2) and (Gyg1) or (Gys1) and (Gyg1) or (S0001) and (Gys1)

2. Glycogen synthase (ggn -> glygn1)
   primed glycogenin (glycogenin-8[1;4-Glc]) + 3 UDPglucose => glycogen; structure 1 (glycogenin-11[1;4-Glc]) + 3 H+ + 3 UDP  (cytoplasm)
   Genes: (S0001) and (Gys1) or (Gys2) and (Gyg1) or (Gys1) and (Gyg1) or (S0001) and (Gys2)

3. 1,4-alpha-glucan branching enzyme (glygn1 -> glygn2)
   glycogen; structure 1 (glycogenin-11[1;4-Glc]) => glycogen; structure 2 (glycogenin-1;6-{7[1;4-Glc]; 4[1;4-Glc]})  (cytoplasm)
   Genes: Gbe1

4. UDPglucose 6-dehydrogenase, EC 1.1.1.22
   H2O + 2 NAD+ + UDPglucose => 3 H+ + 2 NADH + UDP-D-glucuronate  (cytoplasm)
   Genes: Ugdh